acetoacetate degradation (to acetyl CoA) in an organism or community that the file does not name
Subsystem of GCA_000742135.1 (dienerlab/2026_strain_course), a genome-scale metabolic model of an organism or community that the file does not name. It holds 21 reactions and 6 genes.

1. Succinyl-CoA:acetyl-CoA C-acyltransferase, EC 2.3.1.16, 2.3.1.9
   CoA + 3-Oxoadipyl-CoA -> Acetyl-CoA + Succinyl-CoA  (cytosol)
   Genes: KN046818_1_1928 or KN046818_1_1992 or KN046818_1_2152 or KN046818_1_3325 or KN046818_1_3876 or KN046818_1_4821
   KEGG R00829; MetaNetX MNXR94967

2. Acetyl-CoA:acetyl-CoA C-acetyltransferase, EC 2.3.1.16, 2.3.1.9
   2 Acetyl-CoA <-> CoA + Acetoacetyl-CoA  (cytosol)
   Genes: KN046818_1_1928 or KN046818_1_1992 or KN046818_1_2152 or KN046818_1_3325 or KN046818_1_3876 or KN046818_1_4821
   KEGG R00238; MetaNetX MNXR95194

3. Acetoacetyl-CoA:acetate CoA-transferase, EC 2.8.3.1, 2.8.3.8
   Acetate + Acetoacetyl-CoA <-> Acetyl-CoA + Acetoacetate  (cytosol)
   KEGG R01359; MetaNetX MNXR95193

4. acetyl-CoA:propanoyl-CoA 2-C-acetyltransferase, EC 2.3.1.16, 2.3.1.9
   Acetyl-CoA + Propionyl-CoA <-> CoA + 2-Methylacetoacetyl-CoA  (cytosol)
   Genes: KN046818_1_1928 or KN046818_1_1992 or KN046818_1_2152 or KN046818_1_3325 or KN046818_1_3876 or KN046818_1_4821
   KEGG R00927; MetaNetX MNXR95195

5. butanoyl-CoA:acetyl-CoA C-butanoyltransferase, EC 2.3.1.16, 2.3.1.9
   Acetyl-CoA + Butyryl-CoA <-> CoA + 3-Oxohexanoyl-CoA  (cytosol)
   Genes: KN046818_1_1928 or KN046818_1_1992 or KN046818_1_2152 or KN046818_1_3325 or KN046818_1_3876 or KN046818_1_4821
   KEGG R01177; MetaNetX MNXR95196

6. Octanoyl-CoA:acetyl-CoA C-acyltransferase, EC 2.3.1.16, 2.3.1.9
   Acetyl-CoA + Octanoyl-CoA <-> CoA + 3-Oxodecanoyl-CoA  (cytosol)
   Genes: KN046818_1_1928 or KN046818_1_1992 or KN046818_1_2152 or KN046818_1_3325 or KN046818_1_3876 or KN046818_1_4821
   KEGG R03778; MetaNetX MNXR95198

7. myristoyl-CoA:acetylCoA C-myristoyltransferase, EC 2.3.1.16, 2.3.1.9
   Acetyl-CoA + Myristoyl-CoA <-> CoA + 3-Oxopalmitoyl-CoA  (cytosol)
   Genes: KN046818_1_1928 or KN046818_1_1992 or KN046818_1_2152 or KN046818_1_3325 or KN046818_1_3876 or KN046818_1_4821
   KEGG R03991; MetaNetX MNXR95203

8. Decanoyl-CoA:acetyl-CoA C-acyltransferase, EC 2.3.1.16, 2.3.1.9
   Acetyl-CoA + Decanoyl-CoA <-> CoA + 3-Oxododecanoyl-CoA  (cytosol)
   Genes: KN046818_1_1928 or KN046818_1_1992 or KN046818_1_2152 or KN046818_1_3325 or KN046818_1_3876 or KN046818_1_4821
   KEGG R04742; MetaNetX MNXR95200

9. Hexanoyl-CoA:acetyl-CoA C-acyltransferase, EC 2.3.1.16, 2.3.1.9
   Acetyl-CoA + Hexanoyl-CoA <-> CoA + 3-Oxooctanoyl-CoA  (cytosol)
   Genes: KN046818_1_1928 or KN046818_1_1992 or KN046818_1_2152 or KN046818_1_3325 or KN046818_1_3876 or KN046818_1_4821
   KEGG R04747; MetaNetX MNXR109092

10. rxn03796, EC 2.3.1.16, 2.3.1.9
   CoA + Benzoyl acetyl-CoA <-> H+ + Acetyl-CoA + Benzoyl-CoA  (cytosol)
   Genes: KN046818_1_1928 or KN046818_1_1992 or KN046818_1_2152 or KN046818_1_3325 or KN046818_1_3876 or KN046818_1_4821
   KEGG R05506; MetaNetX MNXR109642

11. Acyl-CoA:acetyl-CoA C-acyltransferase, EC 2.3.1.16, 2.3.1.9
   Acetyl-CoA + Acyl-CoA <-> CoA + 3-Oxoacyl-CoA  (cytosol)
   Genes: KN046818_1_1928 or KN046818_1_1992 or KN046818_1_2152 or KN046818_1_3325 or KN046818_1_3876 or KN046818_1_4821
   KEGG R00391; MetaNetX MNXR100928

12. Lauroyl-CoA:acetyl-CoA C-acyltransferase, EC 2.3.1.16, 2.3.1.9
   Acetyl-CoA + Lauroyl-CoA <-> CoA + 3-Oxotetradecanoyl-CoA  (cytosol)
   Genes: KN046818_1_1928 or KN046818_1_1992 or KN046818_1_2152 or KN046818_1_3325 or KN046818_1_3876 or KN046818_1_4821
   KEGG R03858; MetaNetX MNXR95201

13. rxn07681, EC 2.3.1.16, 2.3.1.9
   Acetyl-CoA + OPC6-CoA <-> CoA + 3-Oxo-OPC8-CoA  (cytosol)
   Genes: KN046818_1_1928 or KN046818_1_1992 or KN046818_1_2152 or KN046818_1_3325 or KN046818_1_3876 or KN046818_1_4821
   KEGG R07891; MetaNetX MNXR111474

14. rxn07685, EC 2.3.1.16, 2.3.1.9
   Acetyl-CoA + OPC4-CoA <-> CoA + 3-Oxo-OPC6-CoA  (cytosol)
   Genes: KN046818_1_1928 or KN046818_1_1992 or KN046818_1_2152 or KN046818_1_3325 or KN046818_1_3876 or KN046818_1_4821
   KEGG R07895; MetaNetX MNXR111478

15. rxn07689, EC 2.3.1.16, 2.3.1.9
   Acetyl-CoA + (+)-7-Isojasmonic acid CoA <-> CoA + 3-Oxo-OPC4-CoA  (cytosol)
   Genes: KN046818_1_1928 or KN046818_1_1992 or KN046818_1_2152 or KN046818_1_3325 or KN046818_1_3876 or KN046818_1_4821
   KEGG R07899; MetaNetX MNXR111482

16. rxn07727, EC 2.3.1.16, 2.3.1.9
   Acetyl-CoA + (4Z,7Z,10Z,13Z,16Z,19Z)-Docosahexaenoyl-CoA <-> CoA + (6Z,9Z,12Z,15Z,18Z,21Z)-3-Oxotetracosahexa-6,9,12,15,18,21-enoyl-CoA  (cytosol)
   Genes: KN046818_1_1928 or KN046818_1_1992 or KN046818_1_2152 or KN046818_1_3325 or KN046818_1_3876 or KN046818_1_4821
   KEGG R07937; MetaNetX MNXR111520

17. rxn07743, EC 2.3.1.16, 2.3.1.9
   Acetyl-CoA + (4Z,7Z,10Z,13Z,16Z)-Docosapentaenoyl-CoA <-> CoA + (6Z,9Z,12Z,15Z,18Z)-3-Oxotetracosapenta-6,9,12,15,18-enoyl-CoA  (cytosol)
   Genes: KN046818_1_1928 or KN046818_1_1992 or KN046818_1_2152 or KN046818_1_3325 or KN046818_1_3876 or KN046818_1_4821
   KEGG R07953; MetaNetX MNXR111536

18. 7-methyl-3-oxo-6-octenoyl-CoA:acetyl-CoA C-acyltransferase, EC 2.3.1.16, 2.3.1.9
   CoA + 7-Methyl-3-oxo-6-octenoyl-CoA <-> Acetyl-CoA + 5-Methylhex-4-enoyl-CoA  (cytosol)
   Genes: KN046818_1_1928 or KN046818_1_1992 or KN046818_1_2152 or KN046818_1_3325 or KN046818_1_3876 or KN046818_1_4821
   KEGG R08091; MetaNetX MNXR111670

19. 3-methylcrotonyl-CoA:acetyl-CoA C-acyltransferase, EC 2.3.1.16, 2.3.1.9
   CoA + 5-Methyl-3-oxo-4-hexenoyl-CoA <-> H+ + Acetyl-CoA + Dimethylacryloyl-CoA  (cytosol)
   Genes: KN046818_1_1928 or KN046818_1_1992 or KN046818_1_2152 or KN046818_1_3325 or KN046818_1_3876 or KN046818_1_4821
   KEGG R08095; MetaNetX MNXR111674

20. acetyl-CoA C-acyltransferase, putative / 3-ketoacyl-CoA thiolase, putative, EC 2.3.1.16, 2.3.1.9
   CoA + 3alpha,7alpha-Dihydroxy-5beta-24-oxocholestanoyl-CoA -> Propionyl-CoA + Chenodeoxyglycocholoyl-CoA  (cytosol)
   Genes: KN046818_1_1928 or KN046818_1_1992 or KN046818_1_2152 or KN046818_1_3325 or KN046818_1_3876 or KN046818_1_4821

21. 3-ketoacyl-CoA thiolase, EC 2.3.1.16, 2.3.1.9
   CoA + 3-Oxostearoyl-CoA -> H+ + Acetyl-CoA + Palmitoyl-CoA  (cytosol)
   Genes: KN046818_1_1928 or KN046818_1_1992 or KN046818_1_2152 or KN046818_1_3325 or KN046818_1_3876 or KN046818_1_4821